One subsystem of Geobacillus thermoglucosidasius genome-scale model (biosustain/p-thermo), a genome-scale metabolic model of an organism or community that the file does not name: 4 reactions and 3 genes.

- 2 Acetyl-CoA + H+ <=> CoA + Acetoacetyl-CoA in the cytosol. Acetyl-CoA:acetyl-CoA C-acetyltransferase (EC 2.3.1.9), encoded by RTMO01628 or RTMO00176.
- NAD+ + (S)-3-Hydroxybutanoyl-CoA <=> Acetoacetyl-CoA + NADH + H+ in the cytosol. (S)-3-Hydroxybutanoyl-CoA:NAD+ oxidoreductase (EC 1.1.1.35), encoded by RTMO02306.
- Butanoyl-CoA + NAD+ <=> NADH + Crotonoyl-CoA + H+ in the cytosol. butanoyl-CoA:NAD+ trans-2-oxidoreductase (EC 1.3.1.44), no gene assigned.
- (S)-3-Hydroxybutanoyl-CoA <=> H2O + Crotonoyl-CoA in the cytosol. (S)-3-hydroxybutanoyl-CoA hydro-lyase (EC 4.2.1.17), no gene assigned.

Subsystem: 00310 - Lysine degradation